One subsystem of Path2Models BMID000000140379, a genome-scale metabolic model of Bacillus subtilis (strain BSn5): 4 reactions and 12 genes.
The model assigns no subsystems; reactions are grouped by the KEGG pathway of their KEGG reaction, so a group may be only a fragment of its pathway. Arrows are two-way because the pipeline did not curate directions.

reaction | equation | compartment | EC | gene rule | PMID
D-alanine:D-alanine ligase (ADP-forming) | H(+) + D-alanyl-D-alanine + ADP + phosphate <-> 2 D-alanine zwitterion + ATP | intracellular | 6.3.2.4 | BSn5_13910 or MetaCyc_GHCY_2832_MONOMER | -
D-Alanine:2-oxoglutarate aminotransferase | pyruvate + D-glutamate <-> D-alanine zwitterion + 2-oxoglutarate | intracellular | 2.6.1.21 | BSn5_16710 or MetaCyc_GHCY_3425_MONOMER | -
alanine racemase | D-alanine zwitterion <-> L-alanine zwitterion | intracellular | 5.1.1.1 | BSn5_00125 or BSn5_13950 or MetaCyc_GHCY_24_MONOMER or MetaCyc_GHCY_2840_MONOMER | -
D-Alanine:poly(ribitol phosphate) ligase (AMP-forming) | H(+) + diphosphate(3-) + AMP + O-D-alanyl-poly(ribitol phosphate) <-> D-alanine zwitterion + poly(ribitol phosphate) + ATP | intracellular | 6.1.1.13 | BSn5_10270 or BSn5_10280 or MetaCyc_GHCY_2072_MONOMER or MetaCyc_GHCY_2074_MONOMER | -

Subsystem: D-Alanine metabolism